One subsystem of AGORA2 Staphylococcus aureus D30, a genome-scale metabolic model of Staphylococcus aureus D30, version 2.01: 191 reactions and 110 genes.

reaction | equation | compartment | EC | gene rule | PMID
Demand for ATP, Cytosolic | ATP + H2O => ADP + H+ + phosphate | cytosol | - | - | -
DNA replication | => DNA replication | cytosol | - | SAD30_RS09760 and SAD30_RS13850 and SAD30_RS13290 and SAD30_RS04320 and SAD30_RS14360 and SAD30_RS06055 and SAD30_RS11875 and SAD30_RS04325 and SAD30_RS10175 and (SAD30_RS09315 or SAD30_RS11085) and SAD30_RS03405 and SAD30_RS02905 and SAD30_RS11880 and SAD30_RS02795 and SAD30_RS06150 and unknown gene and SAD30_RS10130 and unknown gene and SAD30_RS13845 and SAD30_RS10180 and SAD30_RS02430 and SAD30_RS11895 and SAD30_RS03630 | -
Protein biosynthesis | => Protein biosynthesis | cytosol | - | SAD30_RS02860 and (SAD30_RS14530 or SAD30_RS14535) and unknown gene and SAD30_RS09855 and SAD30_RS07530 and SAD30_RS12560 and SAD30_RS07540 and SAD30_RS07515 and SAD30_RS08490 and SAD30_RS07850 and SAD30_RS07545 and SAD30_RS07525 and SAD30_RS08445 and SAD30_RS08495 and SAD30_RS14265 and SAD30_RS10965 and SAD30_RS07505 and SAD30_RS07520 and SAD30_RS02725 and SAD30_RS02880 and SAD30_RS09310 and SAD30_RS07410 and (SAD30_RS02730 or SAD30_RS05595) and SAD30_RS06020 and SAD30_RS12565 and SAD30_RS07535 and SAD30_RS12555 and SAD30_RS08080 and SAD30_RS06135 and SAD30_RS07475 and unknown gene and SAD30_RS11935 and SAD30_RS02900 and SAD30_RS08735 and SAD30_RS11870 and SAD30_RS07465 and SAD30_RS14260 and unknown gene and SAD30_RS12505 and SAD30_RS07975 and SAD30_RS05895 and SAD30_RS13145 and SAD30_RS08030 and SAD30_RS07550 and SAD30_RS02740 and SAD30_RS07490 and SAD30_RS09995 and SAD30_RS14255 and SAD30_RS07435 and SAD30_RS07500 and SAD30_RS10505 and SAD30_RS06035 and SAD30_RS02420 and SAD30_RS14390 and SAD30_RS11905 and (SAD30_RS16810 or SAD30_RS10415 or SAD30_RS05600) and SAD30_RS07495 and SAD30_RS08195 and SAD30_RS07485 and SAD30_RS08190 and SAD30_RS07470 and SAD30_RS07445 and SAD30_RS07480 and SAD30_RS11430 and SAD30_RS12595 and SAD30_RS10045 and SAD30_RS14490 and SAD30_RS09690 and SAD30_RS07440 and SAD30_RS08025 and unknown gene and SAD30_RS07405 and SAD30_RS09320 and SAD30_RS12515 and SAD30_RS07510 and SAD30_RS12590 and SAD30_RS06110 | -
RNA transcription | => RNA transcription | cytosol | - | SAD30_RS11865 and unknown gene and SAD30_RS12580 and SAD30_RS06025 and SAD30_RS09695 and SAD30_RS12575 and SAD30_RS11955 and SAD30_RS10455 and SAD30_RS02720 and SAD30_RS11950 and SAD30_RS05915 and SAD30_RS06060 and unknown gene | -
Boundary reactions, cytosol, leaves the system: 4-Hydroxy-benzyl alcohol; 5-deoxyribose; 5-Methylthio-D-ribose; S-Adenosyl-4-methylthio-2-oxobutanoate; Hydroquinone; Sodium; Biotin; 5-Deoxyadenosine; KDO(2)-lipid IV(A) with laurate; teichuronic acid (GlcA + GalNac, 45 repeating unit).
Boundary reactions, cytosol, both ways: 4,5-dihydroxy-2,3-pentanedione; Produced biomass; Peptidoglycan polymer (n-1 subunits); Sulfur.
Boundary reactions, extracellular space, both ways: 2-Oxobutanoate; 4-Amino-5-hydroxymethyl-2-methylpyrimidine; 5-Aminosalicylic Acid (Mesalamine); 7-Aminoclonazepam; Acetate; N-Acetyl-5-Aminosalicylic Acid; Acetaldehyde; N-acetyl-D-glucosamine; N-Acetylisoniazid; N-acetylneuraminate; (R)-Acetoin; Adenine; Adenosine; Adenosylcobalamin; 2-Oxoglutarate; D-alanine; L-alanine; L-alanyl-L-aspartate; L-alanyl-L-glutamine; L-alanyl-L-glutamate; L-alanylglycine; L-alanyl-L-histidine; L-alanyl-L-leucine; L-alanyl-L-threonine; 7-Amino Nitrozepam; L-arabinose; Arbutin; L-arginine; Arsenobetaine; arsenite; arsenate; L-aspartate; Biotin; benzoate; Benzamide; calcium(2+); Cob(I)alamin; Cadmium; L-cysteinylglycine; Chloramphenicol; Choline; Choline sulfate; Citrate; Chloride; Carbon dioxide; Co2+; L-Carnitine; crotonobetaine; Cu2+; L-cysteine; Cytidine; Clonazepam; 2-deoxyadenosine; Deoxycytidine; Gemcitabine; 2,2-Difluorodeoxyuridine; Deoxyguanosine; Diacetyl; Deoxyinosine; 2-deoxy-D-ribose; Deoxyuridine; Ethanol; formaldehyde; Fe2+; Fe3+; Ferrichrome; Folate; Formate; D-Fructose; L-Fucose 1-phosphate; D-Glucose 6-phosphate; D-Galactose; galactitol; D-Glucosamine; gamma-butyrobetaine; glycolaldehyde; D-glucose; D-gluconate; L-glutamine; L-glutamate; Glycine; Glycyl-L-asparagine; Glycyl-L-aspartate; glycine betaine; Glycerol; Glycerol 3-phosphate; Gly-Cys; Glycyl-L-glutamine; Glycyl-L-glutamate; Glycylleucine; Glycyl-L-methionine; Glycylphenylalanine; Glycylproline; Glycyl-L-tyrosine; proton; Water; Hydrogen sulfide; Hg2+; L-histidine; L-isoleucine; Inosine; Isoniazid; potassium; D-lactate; L-lactate; Lactose; L-leucine; L-lysine; L-malate; Maltose; Maltohexaose; maltotriose; D-Mannose; D-Mannose 6-phosphate; methanol; D-Methionine; L-methionine; L-methionyl-L-alanine; L-methionine-R-sulfoxide; L-Methionine Sulfoxide; magnesium; Mn2+; D-Mannitol; Menaquinone 7; Menaquinone 8; Sodium; Nicotinate; Nicotinamide; Nitrosochloramphenicol; Ammonium; nickel; Nitrite; Nitrate; Nitrazepam, Benzalin, Neozepam; O2; octadecanoate (n-C18:0); Ornithine; Lead; L-phenylalanine; Protoheme; hydrogenphosphate; Pimelate; (R)-Pantothenate; Diphosphate; L-proline; Putrescine; Ubiquinone-8; R406; R788 (Fostamatinib); D-ribose.
Boundary reactions, extracellular space, both ways: Riboflavin; Salicin; D-glucitol; D-serine; L-serine; Siroheme; sulfate; Spermidine; Succinate; Sucrose; Thiamin; Thymidine; trimethylamine; Trimethylamine N-oxide; Trehalose; L-tryptophan; L-tyrosine; uracil; Urea; Uridine; L-valine; Xanthine; Zinc.

Subsystem: Exchange/demand reaction